Nitrogen metabolism in Salmonella enterica subsp enterica serovar Newport str JS09102
Subsystem of AGORA2 Salmonella enterica subsp enterica serovar Newport str JS09102, a genome-scale metabolic model of Salmonella enterica subsp enterica serovar Newport str JS09102, version 2.01. It holds 4 reactions and 4 genes.

1. NADH:hydroxylamine oxidoreductase
   H2O + NAD+ + Ammonium <-> 2 H+ + Hydroxylamine + NADH  (cytosol)
   Genes: G209_RS27140 or WP_000458785.1

2. nitric oxide dioxygenase, EC 1.14.12.17
   NADH + 2 Nitric oxide + 2 O2 -> H+ + NAD+ + 2 Nitrate  (cytosol)
   Genes: 1275976.3.3199_87.peg

3. nitric oxide dioxygenase, EC 1.14.12.17
   NADPH + 2 Nitric oxide + 2 O2 -> H+ + NADP+ + 2 Nitrate  (cytosol)
   Genes: 1275976.3.3199_87.peg

4. Ureidoglycolate hydrolase, EC 3.5.3.19
   H2O + 2 H+ + (-)-Ureidoglycolate -> CO2 + glyoxylate + 2 Ammonium  (cytosol)
   Genes: G209_RS42260